Exchange/demand reaction in Salmonella enterica subsp enterica serovar Newport str CVM 21539
Subsystem of AGORA2 Salmonella enterica subsp enterica serovar Newport str CVM 21539, a genome-scale metabolic model of Salmonella enterica subsp enterica serovar Newport str CVM 21539, version 2.01. It holds 228 reactions and 112 genes.

1. Demand for ATP, Cytosolic (DM_atp_c_)
   ATP + H2O => ADP + H+ + phosphate  (cytosol)
   MetaNetX MNXR892

2. DNA replication (dreplication)
   => DNA replication  (cytosol)
   Genes: (SEEN539_RS34655 or WP_000072047.1) and SEEN539_RS36010 and SEEN539_RS44845 and (SEEN539_RS43070 or WP_000513592.1) and SEEN539_RS24555 and SEEN539_RS29210 and unknown genes and SEEN539_RS36040 and (SEEN539_RS34670 or WP_000059093.1) and unknown genes and SEEN539_RS28445 and (WP_001281271.1 or SEEN539_RS29990) and SEEN539_RS38440 and unknown gene and SEEN539_RS37690 and SEEN539_RS34160 and unknown gene and SEEN539_RS30925 and SEEN539_RS34665 and (WP_000783713.1 or SEEN539_RS35865 or WP_000918865.1) and unknown gene

3. Protein biosynthesis (pbiosynthesis)
   => Protein biosynthesis  (cytosol)
   Genes: SEEN539_RS39805 and SEEN539_RS23890 and SEEN539_RS43970 and SEEN539_RS26085 and unknown gene and SEEN539_RS24770 and SEEN539_RS45550 and (SEEN539_RS23815 or WP_001285174.1) and SEEN539_RS31840 and SEEN539_RS41210 and SEEN539_RS23920 and SEEN539_RS26175 and SEEN539_RS30545 and SEEN539_RS26095 and SEEN539_RS33070 and unknown gene and SEEN539_RS0122950 and SEEN539_RS27800 and SEEN539_RS33060 and SEEN539_RS29275 and SEEN539_RS23900 and (SEEN539_RS32525 or SEEN539_RS24930) and SEEN539_RS23930 and unknown gene and SEEN539_RS23885 and SEEN539_RS25780 and SEEN539_RS27780 and SEEN539_RS31000 and SEEN539_RS23895 and SEEN539_RS23970 and SEEN539_RS45535 and SEEN539_RS35405 and SEEN539_RS23980 and SEEN539_RS30900 and SEEN539_RS41170 and SEEN539_RS23975 and SEEN539_RS27795 and SEEN539_RS30775 and SEEN539_RS23870 and SEEN539_RS36725 and SEEN539_RS27235 and SEEN539_RS37680 and SEEN539_RS28495 and SEEN539_RS24765 and SEEN539_RS35205 and SEEN539_RS30550 and SEEN539_RS23905 and SEEN539_RS35510 and SEEN539_RS27785 and SEEN539_RS23940 and SEEN539_RS23915 and SEEN539_RS23910 and (SEEN539_RS24560 or SEEN539_RS38515) and SEEN539_RS23950 and SEEN539_RS35870 and SEEN539_RS23960 and SEEN539_RS27790 and unknown gene and SEEN539_RS38180 and SEEN539_RS23935 and SEEN539_RS23965 and SEEN539_RS33055 and (SEEN539_RS38510 or SEEN539_RS23875) and SEEN539_RS32745 and SEEN539_RS35200 and SEEN539_RS26090 and SEEN539_RS23860 and SEEN539_RS23945 and SEEN539_RS26350 and SEEN539_RS23865 and SEEN539_RS25785 and SEEN539_RS0123165 and SEEN539_RS23985 and SEEN539_RS23955 and SEEN539_RS35410 and SEEN539_RS23850 and SEEN539_RS23925

4. RNA transcription (rtranscription)
   => RNA transcription  (cytosol)
   Genes: SEEN539_RS26075 and unknown gene and SEEN539_RS45545 and unknown gene and SEEN539_RS35895 and SEEN539_RS26080 and SEEN539_RS23855 and (WP_000239725.1 or SEEN539_RS34675) and SEEN539_RS29460 and (WP_001031038.1 or SEEN539_RS35490) and SEEN539_RS43715 and unknown gene and (WP_001120159.1 or SEEN539_RS35860)

Boundary reactions, cytosol, leaves the system: 4-Hydroxy-benzyl alcohol; 5-deoxyribose; 5-Methylthio-D-ribose; S-Adenosyl-4-methylthio-2-oxobutanoate; Hydroquinone; Sodium; Biotin; 5-Deoxyadenosine; [ThiS protein].

Boundary reactions, cytosol, both ways: 4,5-dihydroxy-2,3-pentanedione; Produced biomass; Peptidoglycan polymer (n-1 subunits); 5,6-Dimethylbenzimidazole; Sulfur; Thiocarboxy-[ThiS protein].

Boundary reactions, extracellular space, both ways: (S)-propane-1,2-diol; 1,5-Diaminopentane; 2-Dehydro-3-deoxy-D-gluconate; 2-Demethylmenaquinone 8; (3,4-dihydroxyphenyl)acetate; L-dopa; 3-Hydroxyphenylacetate; 4-Aminobutanoate; (4-hydroxyphenyl)acetaldehyde; 5-Aminosalicylic Acid (Mesalamine); 5-Fluorouracil; 7-Aminoclonazepam; chenodeoxycholate; Acetate; N-Acetyl-5-Aminosalicylic Acid; Acetaldehyde; N-acetyl-D-glucosamine; N-Acetylisoniazid; N-acetylneuraminate; Adenine; Adenosine; Adenosylcobalamin; 2-Oxoglutarate; D-alanine; L-alanine; L-alanyl-L-aspartate; L-alanyl-L-glutamine; L-alanyl-L-glutamate; L-alanylglycine; L-alanyl-L-histidine; L-alanyl-L-leucine; L-alanyl-L-threonine; Allantoin; 7-Amino Nitrozepam; D-Arabinose; L-arabinose; Arabinotriose; Arbutin; L-arginine; L-aspartate; (R)-3-hydroxybutyrate; benzoate; Benzamide; calcium(2+); Cob(I)alamin; Cob(II)alamin; Cadmium; L-cysteinylglycine; Chloramphenicol; Cholate; Citrate; Chloride; Carbon dioxide; Co2+; L-Carnitine; cytosine; crotonobetaine; Cu2+; L-cysteine; Cytidine; Clonazepam; 2-deoxyadenosine; deoxycholic acid; Deoxycytidine; Gemcitabine; 2,2-Difluorodeoxyuridine; glycochenodeoxycholate; Deoxyguanosine; Deoxyinosine; Dimethyl sulfide; Dimethyl sulfoxide; Dopamine; 2-deoxy-D-ribose; Deoxyuridine; Ethanolamine; Ethanol; 5-Fluorocytosine; Fe2+; Fe3+; Ferrichrome; Formate; D-Fructose; L-Fucose 1-phosphate; L-fucose; Fumarate; D-Glucose 6-phosphate; D-Galactose; D-Galactarate; D-Galactonate; galactitol; D-Galacturonate; D-Glucosamine; gamma-butyrobetaine; glycolaldehyde; glycocholate; D-glucose; D-gluconate; D-glucarate(2-); D-glucuronate; L-glutamine; L-glutamate; Glycine; Glycyl-L-asparagine; Glycyl-L-aspartate; glycine betaine; Glycerol; Glycerol 3-phosphate; Gly-Cys; Glycyl-L-glutamine; Glycyl-L-glutamate; Glycylleucine; Glycyl-L-methionine; Glycylphenylalanine; Glycylproline; Glycyl-L-tyrosine; Guanosine; proton; Water; Hydrogen sulfide; Hexadecanoate (n-C16:0); Hg2+; L-histidine; Hypoxanthine; L-Idonate; L-isoleucine; Inosine; Isoniazid; potassium; D-lactate; L-lactate; L-leucine; L-lysine; L-malate; Maltose; Maltohexaose; maltotriose; D-Mannose; D-Mannose 6-phosphate; Melibiose; methanol; D-Methionine; L-methionine; L-methionyl-L-alanine; L-methionine-R-sulfoxide; L-Methionine Sulfoxide; magnesium; Mn2+; D-Mannitol; Menaquinone 8; Sodium.

Boundary reactions, extracellular space, both ways: Nitrosochloramphenicol; Ammonium; nickel; NMN; Nitrite; Nitrate; Nitrazepam, Benzalin, Neozepam; O2; Oxaloacetate; octadecanoate (n-C18:0); Ornithine; oxalate(2-); Lead; p-Cresol; L-phenylalanine; Protoheme; hydrogenphosphate; Pimelate; (R)-Pantothenate; Propionate; Diphosphate; Phenylpropanoate; L-proline; Putrescine; Pyruvate; D-ribose; L-Rhamnose; Salicin; D-glucitol; selenate; selenite; D-serine; L-serine; Siroheme; sulfate; Spermidine; Succinate; Sucrose; Taurine; taurocholate; taurochenodeoxycholate; Taurodeoxycholic acid; Thiamin; L-threonine; Thymidine; trimethylamine; Trimethylamine N-oxide; Trehalose; L-tryptophan; thiosulfate(2-); tetradecanoate (n-C14:0); L-tyrosine; uracil; Uridine; L-valine; Xanthine; xanthosine; aldehydo-D-xylose; Zinc.